Pathway: 2-Oxocarboxylic acid metabolism - Thiomicrolovo zhangzhouensis
KEGG pathway tzh01210
Organism: Thiomicrolovo zhangzhouensis (Prokaryotes > Bacteria > Campylobacterota > Thiomicrolovo)
Projected from a reference pathway through KEGG orthologs, so not all of it need apply to this organism.
Only part of this genome's gene assignments is listed here.
Class: Pathway map

Valine/isoleucine biosynthesis, pyruvate => valine / 2-oxobutanoate => isoleucine (module M00019, complete in this genome):
Step 1: Pyruvate => (S)-2-Acetolactate. (S)-2-Acetolactate + CO2 <=> 2 Pyruvate (R00226, EC 2.2.1.6). Catalysed by acetolactate synthase I/III small subunit: ilvN (WCX18_04965).
Step 2: (S)-2-Acetolactate <=> 3-Hydroxy-3-methyl-2-oxobutanoic acid (R05071, EC 1.1.1.86). Catalysed by ketol-acid reductoisomerase: ilvC (WCX18_08395).
Step 3: 3-Hydroxy-3-methyl-2-oxobutanoic acid => (R)-2,3-Dihydroxy-3-methylbutanoate. (R)-2,3-Dihydroxy-3-methylbutanoate + NADP+ <=> 3-Hydroxy-3-methyl-2-oxobutanoic acid + NADPH + H+ (R04440, EC 1.1.1.86). Catalysed by ketol-acid reductoisomerase: ilvC.
  Alternative to steps 2-3: (S)-2-Acetolactate => (R)-2,3-Dihydroxy-3-methylbutanoate. (R)-2,3-Dihydroxy-3-methylbutanoate + NADP+ <=> (S)-2-Acetolactate + NADPH + H+ (R04439, EC 1.1.1.86). Catalysed by ketol-acid reductoisomerase: ilvC.
Step 4: (R)-2,3-Dihydroxy-3-methylbutanoate => 3-Methyl-2-oxobutanoic acid. (R)-2,3-Dihydroxy-3-methylbutanoate <=> 3-Methyl-2-oxobutanoic acid + H2O (R04441, EC 4.2.1.9). Catalysed by dihydroxy-acid dehydratase: ilvD (WCX18_12220).
Step 5: 3-Methyl-2-oxobutanoic acid <=> L-Valine. Reaction R01214.
Step 6: New starting compound: 2-Oxobutanoate => (S)-2-Aceto-2-hydroxybutanoate. Pyruvate + 2-Oxobutanoate <=> (S)-2-Aceto-2-hydroxybutanoate + CO2 (R08648, EC 2.2.1.6). Catalysed by acetolactate synthase I/III small subunit: ilvN.
Step 7: (S)-2-Aceto-2-hydroxybutanoate <=> (R)-3-Hydroxy-3-methyl-2-oxopentanoate (R05069, EC 1.1.1.86). Catalysed by ketol-acid reductoisomerase: ilvC.
Step 8: (R)-3-Hydroxy-3-methyl-2-oxopentanoate => (R)-2,3-Dihydroxy-3-methylpentanoate. (R)-2,3-Dihydroxy-3-methylpentanoate + NADP+ <=> (R)-3-Hydroxy-3-methyl-2-oxopentanoate + NADPH + H+ (R05068, EC 1.1.1.86). Catalysed by ketol-acid reductoisomerase: ilvC.
Step 9: (R)-2,3-Dihydroxy-3-methylpentanoate => (S)-3-Methyl-2-oxopentanoic acid. (R)-2,3-Dihydroxy-3-methylpentanoate <=> (S)-3-Methyl-2-oxopentanoic acid + H2O (R05070, EC 4.2.1.9). Catalysed by dihydroxy-acid dehydratase: ilvD.
Step 10: (S)-3-Methyl-2-oxopentanoic acid <=> L-Isoleucine. Reaction R02199.

Citrate cycle, first carbon oxidation, oxaloacetate => 2-oxoglutarate (module M00010, complete in this genome):
Step 1: Oxaloacetate + Acetyl-CoA => Citrate. Reaction R00351.
Step 2: Citrate => Isocitrate. Citrate <=> cis-Aconitate + H2O (R01325, EC 4.2.1.3). Catalysed by aconitate hydratase 2 / 2-methylisocitrate dehydratase: acnB (WCX18_05225). Then: Isocitrate <=> cis-Aconitate + H2O (R01900, EC 4.2.1.3). Catalysed by aconitate hydratase 2 / 2-methylisocitrate dehydratase: acnB. Alternatively: Citrate <=> Isocitrate (R01324, EC 4.2.1.3). Catalysed by aconitate hydratase 2 / 2-methylisocitrate dehydratase: acnB.
Step 3: Isocitrate => 2-Oxoglutarate. Reaction R01899 then R00268 or R00267 or R00709.

Leucine biosynthesis, 2-oxoisovalerate => 2-oxoisocaproate (module M00432, complete in this genome):
Step 1: 3-Methyl-2-oxobutanoic acid + Acetyl-CoA => alpha-Isopropylmalate. alpha-Isopropylmalate + CoA <=> Acetyl-CoA + 3-Methyl-2-oxobutanoic acid + H2O (R01213, EC 2.3.3.13). Catalysed by 2-isopropylmalate synthase: leuA (WCX18_02120).
Step 2: alpha-Isopropylmalate => (2R,3S)-3-Isopropylmalate. Reaction R03968 then R04001.
Step 3: (2R,3S)-3-Isopropylmalate => 4-Methyl-2-oxopentanoate. (2R,3S)-3-Isopropylmalate + NAD+ <=> (2S)-2-Isopropyl-3-oxosuccinate + NADH + H+ (R04426, EC 1.1.1.85). Catalysed by 3-isopropylmalate dehydrogenase: leuB (WCX18_06215). Then: 4-Methyl-2-oxopentanoate + CO2 <=> (2S)-2-Isopropyl-3-oxosuccinate (R01652). Non-enzymatic.

Further reactions:
  N-Acetyl-L-glutamate => N-Acetyl-L-glutamate 5-phosphate. ATP + N-Acetyl-L-glutamate <=> ADP + N-Acetyl-L-glutamate 5-phosphate (R02649, EC 2.7.2.8). Catalysed by acetylglutamate kinase: argB (WCX18_07175).
  N-Acetyl-L-glutamate 5-phosphate => N-Acetyl-L-glutamate 5-semialdehyde. N-Acetyl-L-glutamate 5-semialdehyde + Orthophosphate + NADP+ <=> N-Acetyl-L-glutamate 5-phosphate + NADPH + H+ (R03443, EC 1.2.1.38). Catalysed by N-acetyl-gamma-glutamyl-phosphate reductase: argC (WCX18_10485).
  D-erythro-3-Methylmalate => 2-Oxobutanoate. 2-Oxobutanoate + CO2 + NADH + H+ <=> D-erythro-3-Methylmalate + NAD+ (R00994, EC 1.1.1.85). Catalysed by 3-isopropylmalate dehydrogenase: leuB.
  Pyruvate => Acetyl-CoA. 2 Reduced ferredoxin + Acetyl-CoA + CO2 + 2 H+ <=> 2 Oxidized ferredoxin + Pyruvate + CoA (R01196, EC 1.2.7.1). Catalysed by pyruvate-ferredoxin/flavodoxin oxidoreductase: nifJ (WCX18_10165).
  Pyruvate => Acetyl-CoA. Pyruvate + CoA + Oxidized flavodoxin <=> Acetyl-CoA + CO2 + Reduced flavodoxin (R10866, EC 1.2.8.1). Catalysed by pyruvate-ferredoxin/flavodoxin oxidoreductase: nifJ; pyruvate synthase (flavodoxin) subunit D: WCX18_01085.
  (S)-2-Acetolactate => (R)-Acetoin. (S)-2-Acetolactate <=> (R)-Acetoin + CO2 (R02948, EC 4.1.1.5). Catalysed by acetolactate decarboxylase: budA (WCX18_07715).
  (2R,3S)-3-Isopropylmalate => 4-Methyl-2-oxopentanoate. (2R,3S)-3-Isopropylmalate + NAD+ <=> 4-Methyl-2-oxopentanoate + CO2 + NADH + H+ (R10052, EC 1.1.1.85). Catalysed by 3-isopropylmalate dehydrogenase: leuB.

Modules complete in this genome:
  Valine/isoleucine biosynthesis, pyruvate => valine / 2-oxobutanoate => isoleucine (M00019)
  Ornithine biosynthesis, glutamate => ornithine (M00028)
  Citrate cycle, first carbon oxidation, oxaloacetate => 2-oxoglutarate (M00010)
  Citrate cycle, second carbon oxidation, 2-oxoglutarate => oxaloacetate (M00011)
  Leucine biosynthesis, 2-oxoisovalerate => 2-oxoisocaproate (M00432)
  Pyruvate oxidation, pyruvate => acetyl-CoA (M00307)
